Arginine and proline metabolism in Pelagerythrobacter marensis
Subsystem of KBase model GCF_001028625.1, a genome-scale metabolic model of Pelagerythrobacter marensis. It holds 22 reactions and 18 genes.
The model file names no subsystems; reactions are grouped by the subsystem or pathway that their identifiers have in BiGG, VMH, KEGG or MetaCyc, so a group may be only a fragment of its pathway.

1. Proline dehydrogenase, EC 1.5.99.8
   FAD + L-Proline <-> FADH2 + 1-Pyrroline-5-carboxylate  (cytosol)
   Genes: AM2010_RS11685

2. L-Proline:NADP+ 5-oxidoreductase, EC 1.5.1.2
   NADP + L-Proline <-> NADPH + 2 H+ + 1-Pyrroline-5-carboxylate  (cytosol)
   Genes: AM2010_RS07125
   KEGG R01251

3. L-Proline:NAD+ 5-oxidoreductase, EC 1.5.1.2
   NAD + L-Proline <-> NADH + 2 H+ + 1-Pyrroline-5-carboxylate  (cytosol)
   Genes: AM2010_RS07125
   KEGG R01248

4. N2-Acetyl-L-ornithine:2-oxoglutarate aminotransferase, EC 2.6.1.11
   2-Oxoglutarate + N-Acetylornithine <-> L-Glutamate + 2-Acetamido-5-oxopentanoate  (cytosol)
   Genes: AM2010_RS10470
   KEGG R02283

5. ATP:L-glutamate 5-phosphotransferase, EC 2.7.2.11
   ATP + L-Glutamate <-> ADP + L-Glutamyl 5-phosphate  (cytosol)
   Genes: AM2010_RS07120 and AM2010_RS02250
   KEGG R00239

6. L-glutamate-5-semialdehyde:NADP+ 5-oxidoreductase (phosphorylating), EC 1.2.1.41
   NADPH + H+ + L-Glutamyl 5-phosphate -> NADP + Phosphate + L-Glutamate5-semialdehyde  (cytosol)
   Genes: AM2010_RS07130
   KEGG R03313

7. L-glutamate 5-semialdehyde dehydratase (spontaneous)
   L-Glutamate5-semialdehyde -> H2O + H+ + 1-Pyrroline-5-carboxylate  (cytosol)
   KEGG R03314

8. L-Glutamate 5-semialdehyde:NAD+ oxidoreductase, EC 1.2.1.88, 1.5.1.12
   H2O + NAD + L-Glutamate5-semialdehyde -> NADH + L-Glutamate + 2 H+  (cytosol)
   Genes: AM2010_RS07510 and AM2010_RS11685
   KEGG R00245

9. Acetyl-CoA:L-glutamate N-acetyltransferase, EC 2.3.1.1
   Acetyl-CoA + L-Glutamate -> CoA + H+ + N-Acetyl-L-glutamate  (cytosol)
   Genes: AM2010_RS05425
   KEGG R00259

10. N2-Acetyl-L-ornithine:L-glutamate N-acetyltransferase, EC 2.3.1.35
   L-Glutamate + N-Acetylornithine <-> Ornithine + N-Acetyl-L-glutamate  (cytosol)
   Genes: AM2010_RS05425
   KEGG R02282

11. Carbamoyl-phosphate:L-ornithine carbamoyltransferase, EC 2.1.3.3
   Ornithine + Carbamoylphosphate -> Phosphate + H+ + Citrulline  (cytosol)
   Genes: AM2010_RS10465
   KEGG R01398

12. L-ornithine carboxy-lyase (putrescine-forming), EC 4.1.1.17
   Ornithine + H+ -> CO2 + Putrescine  (cytosol)
   KEGG R00670

13. ATP:N-acetyl-L-glutamate 5-phosphotransferase, EC 2.7.2.8
   ATP + N-Acetyl-L-glutamate <-> ADP + n-acetylglutamyl-phosphate  (cytosol)
   Genes: AM2010_RS05500 and AM2010_RS12300
   KEGG R02649

14. N-acetyl-L-glutamate-5-semialdehyde:NADP+ 5-oxidoreductase (phosphrylating), EC 1.2.1.38
   NADPH + H+ + n-acetylglutamyl-phosphate -> NADP + Phosphate + 2-Acetamido-5-oxopentanoate  (cytosol)
   Genes: AM2010_RS02050
   KEGG R03443

15. succinyl-CoA:L-arginine N2-succinyltransferase, EC 2.3.1.109
   L-Arginine + Succinyl-CoA -> CoA + H+ + N2-Succinyl-L-arginine  (cytosol)
   Genes: AM2010_RS08940
   KEGG R00832

16. N2-succinyl-L-arginine iminohydrolase (decarboxylating), EC 2.6.1.69, 3.5.3.23
   2 H2O + 2 H+ + N2-Succinyl-L-arginine -> CO2 + 2 NH3 + N2-Succinyl-L-ornithine  (cytosol)
   Genes: AM2010_RS08945
   KEGG R04189

17. N-succinyl-L-glutamate 5-semialdehyde:NAD+ oxidoreductase, EC 1.2.1.-, 1.2.1.71
   H2O + NAD + N-Succinyl-L-glutamate 5-semialdehyde -> NADH + 2 H+ + N-Succinyl-L-glutamate  (cytosol)
   Genes: AM2010_RS02995
   KEGG R05049

18. 4-Aminobutyraldehyde:NAD+ oxidoreductase, EC 1.2.1.3
   H2O + NADP + 4-Aminobutanal -> NADPH + 2 H+ + GABA  (cytosol)
   Genes: AM2010_RS09870
   KEGG R01986

19. L-Proline,2-oxoglutarate:oxygen oxidoreductase (4-hydroxylating), EC 1.14.11.2, 1.14.11.57
   O2 + 2-Oxoglutarate + L-Proline -> CO2 + Succinate + trans-4-Hydroxy-L-proline  (cytosol)
   Genes: AM2010_RS03345
   KEGG R01252

20. trans-4-Hydroxy-L-proline:(acceptor) oxidoreductase, EC 1.5.-.-
   FAD + trans-4-Hydroxy-L-proline <-> FADH2 + 3-Hydroxy-L-1-pyrroline-5-carboxylate  (cytosol)
   Genes: AM2010_RS11685
   KEGG R03295

21. 4-aminobutanal:NAD+ 1-oxidoreductase, EC 1.2.1.-, 1.2.1.19, 1.2.1.3
   H2O + NAD + 4-Aminobutanal -> NADH + 2 H+ + GABA  (cytosol)
   Genes: AM2010_RS09870
   KEGG R02549

22. Agmatine iminohydrolase, EC 3.5.3.12
   H2O + Agmatine -> NH3 + N-Carbamoylputrescine  (cytosol)
   Genes: AM2010_RS11830
   KEGG R01416

Genes: AM2010_RS07120, AM2010_RS02250, AM2010_RS05425, AM2010_RS11685, AM2010_RS10470, AM2010_RS08940, AM2010_RS05500, AM2010_RS12300, AM2010_RS07125, AM2010_RS02995, AM2010_RS09870, AM2010_RS03345, AM2010_RS08945, AM2010_RS07130, AM2010_RS02050, AM2010_RS07510, AM2010_RS11830, AM2010_RS10465